Organism: Saccharomyces cerevisiae
Category: Metabolite Pathway / Metabolic

Reactions
1. Hydrogen Ion + Glycerone phosphate + NADPH => NADP + Glycerol 3-phosphate
2. (2E)-Hexadecenoyl-CoA + Glycerol 3-phosphate => Coenzyme A + 1-palmitoylglycerol 3-phosphate; catalyst: Glycerol-3-phosphate O-acyltransferase (GPT2, SCT1)
3. Palmityl-CoA + 1-palmitoylglycerol 3-phosphate => Coenzyme A + PA(14:0/14:1(9Z)); catalyst: oleoyl-CoA: lysophosphatidate acyltransferase (LOA1, ALE1, TGL4, SLC1, TGL5)
4. Transport: PA(14:0/14:1(9Z)) [Mitochondrial Outer Membrane] => PA(14:0/14:1(9Z)) [Inner Membrane]; transporter: Ups1/Mdm35p heterodimer (UPS1, MDM35)
5. Transport: PA(14:0/14:1(9Z)) [Endoplasmic Reticulum] => PA(14:0/14:1(9Z)) [Mitochondrial Outer Membrane]; transporter: ERMES COMPLEX (MMM1, MDM12, MDM10, MDM34)
6. PA(14:0/14:1(9Z)) + Cytidine triphosphate + Hydrogen Ion => CDP-DG(14:0/14:1(9Z)) + Pyrophosphate; catalyst: Phosphatidate cytidylyltransferase (CDS1, TAM41); EC 2.7.7.41
7. CDP-DG(14:0/14:1(9Z)) + Glycerol 3-phosphate => Cytidine monophosphate + PGP(16:0/16:0) + Hydrogen Ion; catalyst: CDP-diacylglycerol--glycerol-3-phosphate 3-phosphatidyltransferase (PGS1); EC 2.7.8.5
8. Water + PGP(16:0/16:0) => PG(16:0/16:0) + Phosphate; catalyst: Phosphatidylglycerophosphatase GEP4, mitochondrial (GEP4); EC 3.1.3.27
9. CDP-DG(20:0/24:1(9Z)) + PG(16:0/16:0) => Cytidine monophosphate + CL(14:0/14:1(9Z)/20:0/24:1(9Z)) + Hydrogen Ion; catalyst: Cardiolipin synthase (CMP-forming) (CRD1); EC 2.7.8.41
10. CL(14:0/14:1(9Z)/20:0/24:1(9Z)) => CL(14:0/14:1(9Z)/20:0/24:1(9Z)) (the change is not specified)
11. CL(14:0/14:1(9Z)/20:0/24:1(9Z)) => 1-MLCL(0:0/16:0/16:0/16:0); catalyst: lipase Cldp1 (CENPK1137D_3078)
12. 1-MLCL(0:0/16:0/16:0/16:0) => 2-MLCL(16:0/16:0/16:0/0:0)
13. 2-MLCL(16:0/16:0/16:0/0:0) => 2-MLCL(16:0/16:0/16:0/0:0) (the change is not specified)
14. 2-MLCL(16:0/16:0/16:0/0:0) => CL(14:0/14:1(9Z)/20:0/24:1(9Z)); catalyst: transacylase Taz1p (CENPK1137D_1833)

Proteins
Glycerol-3-phosphate O-acyltransferase 2 (GPT2, P36148); Glycerol-3-phosphate O-acyltransferase 1 (SCT1, P32784); acyl-CoA:lyso-phospholipid acyltransferase (ALE1, Q08548); Probable 1-acyl-sn-glycerol-3-phosphate acyltransferase (SLC1, P33333); Lipase 4 (TGL4, P36165); Lysophosphatidic acid:oleoyl-CoA acyltransferase 1 (LOA1, Q06508); Lipase 5 (TGL5, Q12043); CDP-diacylglycerol--glycerol-3-phosphate 3-phosphatidyltransferase (PGS1, P25578); Phosphatidate cytidylyltransferase, mitochondrial (TAM41, P53230); Phosphatidylglycerophosphatase GEP4, mitochondrial (GEP4, P38812); Protein UPS1, mitochondrial (UPS1, Q05776); Mitochondrial distribution and morphology protein 34 (MDM34, P53083); Phosphatidate cytidylyltransferase (CDS1, P38221); Mitochondrial distribution and morphology protein 35 (MDM35, O60200); Maintenance of mitochondrial morphology protein 1 (MMM1, P41800); Mitochondrial distribution and morphology protein 10 (MDM10, P18409); Mitochondrial distribution and morphology protein 12 (MDM12, Q92328); Cardiolipin synthase (CMP-forming) (CRD1, Q07560); lipase Cldp1 (CENPK1137D_3078, N1P9W4); transacylase Taz1p (CENPK1137D_1833, N1NWI7)

Metabolites
(2E)-Hexadecenoyl-CoA; 1-MLCL(0:0/16:0/16:0/16:0); 1-palmitoylglycerol 3-phosphate; 2-MLCL(16:0/16:0/16:0/0:0); CDP-DG(14:0/14:1(9Z)); CDP-DG(20:0/24:1(9Z)); CL(14:0/14:1(9Z)/20:0/24:1(9Z)); Coenzyme A; Cytidine monophosphate; Cytidine triphosphate; Glycerol 3-phosphate; Glycerone phosphate; Hydrogen Ion; NADP; NADPH; PA(14:0/14:1(9Z)); PG(16:0/16:0); PGP(16:0/16:0); Palmityl-CoA; Phosphate; Pyrophosphate; Water

Description
The biosynthesis of cardiolipin (CL) begins in the endoplasmic reticulum. Glycerone phosphate interacts with an NADPH resulting in the release of NADP and glycerol 3-phosphate. Glycerol 3-phosphate reacts with glycerol-3-phosphate O-acyltransferase resulting in the release of 1-acyl-sn-glycerol 3-phosphate (lysophosphatidic acid or LysoPA). The resulting compound reacts with an acyl-CoA via lysophosphatidate acyltransferase, resulting in the release of a phosphatidic acid (PA or 1,2-diacyl-sn-glycerol 3-phosphate). Phosphatidic acid is transported to the mitochondrial outer membrane. Once in, it gets transported into the mitochondrial inner membrane. The phosphatidic acid reacts with cytidine triphosphate through a phosphatidate cytidyltransferase resulting in the release of a CDP-diacylglycerol (CDP-DG). The resulting compound reacts with a glycerol 3-phosphate through a CDP-diacylglycerol-glycerol-3-phosphate 3-phosphatidyltransferase resulting in the release of cytidine monophosphate and phosphatidylglycerophosphate (PGP). PGP reacts with phosphatidylglycerophosphatase GEP4 resulting in the release of phosphatidylglycerol (PG). PG reacts with a CDP-DG through a cardiolipin synthase resulting in the release of CL and cytidine monophosphate. Cardiolipin remodelling begins with the removal of an acyl chain to form 1-monolysocardiolipin (1-MLCL) via the lipase Cld1p. This is followed by the enzyme Taz1p transferring an acyl chain from a phospholipid (e.g. phosphatidylcholine) to reform cardiolipin.

References
PMID 8196651, PMID 7961476, PMID 15210723, PMID 7476212, PMID 8789261, PMID 9169874, PMID 11544256, PMID 8196765, PMID 24374639, PMID 7608137, PMID 1332308, PMID 8972579, PMID 8203164

Pathway: Cardiolipin Biosynthesis CL(14:0/14:1(9Z)/20:0/24:1(9Z)) (SMP0007790, PW008648)